Folate metabolism in Acinetobacter baumannii AB 2008 15 71
Subsystem of AGORA2 Acinetobacter baumannii AB 2008 15 71, a genome-scale metabolic model of Acinetobacter baumannii AB 2008 15 71, version 2.01. It holds 24 reactions and 20 genes.

reaction | equation | compartment | EC | gene rule | PMID
4-amino-4-deoxychorismate synthase | chorismate + L-glutamine → 4-amino-4-deoxychorismate + L-glutamate | cytosol | 2.6.1.85 | 1221260.3.1184_22.peg or 1221260.3.2393_21.peg | -
4-aminobenzoate synthase | 4-amino-4-deoxychorismate → 4-Aminobenzoate + H+ + Pyruvate | cytosol | 4.1.3.38 | 1221260.3.1996.peg | -
dihydropteroate synthase | 2-Amino-4-hydroxy-6-hydroxymethyl-7,8-dihydropteridine + 4-Aminobenzoate → Dihydropteroate + H2O | cytosol | 2.5.1.15 | Acinetobacter_baumannii_AB_2008_15_71__.RAST.CDS.1159 | -
dihydrofolate synthase | ATP + Dihydropteroate + L-glutamate → ADP + 7,8-Dihydrofolate + H+ + phosphate | cytosol | 6.3.2.12 | 1221260.3.1752_11_19.peg | -
dihydrofolate reductase | 7,8-Dihydrofolate + NADP+ ⇌ Folate + NADPH | cytosol | 1.5.1.3 | Acinetobacter_baumannii_AB_2008_15_71__.RAST.CDS.1445 | -
Dihydrofolate Reductase | 7,8-Dihydrofolate + H+ + NADPH ⇌ NADP+ + 5,6,7,8-Tetrahydrofolate | cytosol | 1.5.1.3 | 1221260.3.1416_12.peg | -
TetrahydrofolateL-glutamate gamma-ligase (ADP-forming) | ATP + L-glutamate + 5,6,7,8-Tetrahydrofolate → ADP + H+ + phosphate + Tetrahydrofolyl-[Glu](2) | cytosol | 6.3.2.17 | 1221260.3.1752_11_19.peg | -
dihydropteroate synthase | 2-Amino-4-hydroxy-6-hydroxymethyl-7,8-dihydropteridine diphosphate + 4-Aminobenzoate → Dihydropteroate + Diphosphate | cytosol | 2.5.1.15 | 1221260.3.1137.peg | -
Folylpolyglutamate Synthetase (10Fthf) | 10-Formyltetrahydrofolate + ATP + 4 L-glutamate → 10-formyltetrahydrofolate-[Glu](5) + ADP + 3 H2O + H+ + phosphate | cytosol | 6.3.2.17 | Acinetobacter_baumannii_AB_2008_15_71__.RAST.CDS.1785 and Acinetobacter_baumannii_AB_2008_15_71__.RAST.CDS.1785 | -
alkaline phosphatase (Dihydroneopterin) | 7,8-dihydroneopterin 3-triphosphate(4-) + 3 H2O → Dihydroneopterin + 2 H+ + 3 phosphate | cytosol | 3.1.3.1 | Acinetobacter_baumannii_AB_2008_15_71__.RAST.CDS.1452 | -
dihydroneopterin aldolase | Dihydroneopterin → 2-Amino-4-hydroxy-6-hydroxymethyl-7,8-dihydropteridine + glycolaldehyde | cytosol | 4.1.2.25 | 1221260.3.210_7.peg | -
2-amino-4-hydroxy-6-hydroxymethyldihydropteridine diphosphokinase | 2-Amino-4-hydroxy-6-hydroxymethyl-7,8-dihydropteridine + ATP → 2-Amino-4-hydroxy-6-hydroxymethyl-7,8-dihydropteridine diphosphate + AMP + H+ | cytosol | 2.7.6.3 | 1221260.3.209.peg or 1221260.3.3136.peg | -
Meso-diaminopimelate D-dehydrogenase | meso-2,6-Diaminoheptanedioate + H2O + NADP+ ⇌ H+ + L-2-Amino-6-oxopimelate + NADPH + Ammonium | cytosol | 1.4.1.16 | 1221260.3.2066.peg | -
Dihydroneopterin triphosphate pyrophosphatase | 7,8-dihydroneopterin 3-triphosphate(4-) + H2O → Dihydroneopterin monophosphate + H+ + Diphosphate | cytosol | 3.6.1.- | - | -
Dihydroneopterin monophosphate dephosphorylase | Dihydroneopterin monophosphate + H2O → Dihydroneopterin + phosphate | cytosol | 3.6.1.- | - | -
5-Formethyltetrahydrofolate Cyclo-Ligase | 5-formyltetrahydrofolate(2-) + ATP → ADP + 5,10-Methenyltetrahydrofolate + phosphate | cytosol | 6.3.3.2 | Acinetobacter_baumannii_AB_2008_15_71__.RAST.CDS.3119 | -
Methenyltetrahydrofolate Cyclohydrolase | H2O + 5,10-Methenyltetrahydrofolate ⇌ 10-Formyltetrahydrofolate + H+ | cytosol | 3.5.4.9 | Acinetobacter_baumannii_AB_2008_15_71__.RAST.CDS.1163 and Acinetobacter_baumannii_AB_2008_15_71__.RAST.CDS.1163 | -
formyltetrahydrofolate deformylase | 10-Formyltetrahydrofolate + H2O → Formate + H+ + 5,6,7,8-Tetrahydrofolate | cytosol | 3.5.1.10 | Acinetobacter_baumannii_AB_2008_15_71__.RAST.CDS.1439 | -
Methylenetetrahydrofolate Dehydrogenase (NADP) | 5,10-Methylenetetrahydrofolate + NADP+ ⇌ 5,10-Methenyltetrahydrofolate + NADPH | cytosol | 1.5.1.5 | Acinetobacter_baumannii_AB_2008_15_71__.RAST.CDS.1163 and Acinetobacter_baumannii_AB_2008_15_71__.RAST.CDS.1163 | -
methylenetetrahydrofolate reductase NADPH2 | 5-Methyltetrahydrofolate + NADP+ ⇌ 2 H+ + 5,10-Methylenetetrahydrofolate + NADPH | cytosol | 1.5.1.20 | Acinetobacter_baumannii_AB_2008_15_71__.RAST.CDS.535 or Acinetobacter_baumannii_AB_2008_15_71__.RAST.CDS.2811 | -
GTP 7, 8-8, 9-Dihydrolase | GTP + H2O → Formamidopyrimidine nucleoside triphosphate | cytosol | 3.5.4.16 | Acinetobacter_baumannii_AB_2008_15_71__.RAST.CDS.2421 | -
Formamidopyrimidine Nucleoside Triphosphate 7, 8-8, 9-Dihydrolase | Formamidopyrimidine nucleoside triphosphate + H2O → 2,5-Diaminopyrimidine nucleoside triphosphate + Formate + H+ | cytosol | 3.5.4.16 | Acinetobacter_baumannii_AB_2008_15_71__.RAST.CDS.2421 | -
GTP 7, 8-8, 9-Dihydrolase | 2,5-Diaminopyrimidine nucleoside triphosphate → 2,5-Diamino-6-(5-triphosphoryl-3,4-trihydroxy-2-oxopentyl)- amino-4-oxopyrimidine | cytosol | 3.5.4.16 | Acinetobacter_baumannii_AB_2008_15_71__.RAST.CDS.2421 | -
2-Amino-4-Hydroxy-6- (Erythro-1, 2, 3-Trihydroxypropyl) Dihydropteridine Triphosphate 7, 8-8, 9-Dihydrolase | 7,8-dihydroneopterin 3-triphosphate(4-) + H2O → 2,5-Diamino-6-(5-triphosphoryl-3,4-trihydroxy-2-oxopentyl)- amino-4-oxopyrimidine | cytosol | 3.5.4.16 | Acinetobacter_baumannii_AB_2008_15_71__.RAST.CDS.2421 | -